# Cardiolipin Biosynthesis CL(i-14:0/19:0/i-22:0/23:0) (SMP0328259, PW333948)

Organism: Mus musculus
Category: Metabolite Pathway / Metabolic
Propagated by homology from PW247499

## Summary
Cardiolipin (CL) is an important component of the inner mitochondrial membrane where it constitutes about 20% of the total lipid composition. It is essential for the optimal function of numerous enzymes that are involved in mitochondrial energy metabolism (Wikipedia). Cardiolipin biosynthesis occurs mainly in the mitochondria, but there also exists an alternative synthesis route for CDP-diacylglycerol that takes place in the endoplasmic reticulum. This second route may supplement this pathway. All membrane-localized enzymes are coloured dark green in the image. First, dihydroxyacetone phosphate (or glycerone phosphate) from glycolysis is used by the cytosolic enzyme glycerol-3-phosphate dehydrogenase [NAD(+)] to synthesize sn-glycerol 3-phosphate. Second, the mitochondrial outer membrane enzyme glycerol-3-phosphate acyltransferase esterifies an acyl-group to the sn-1 position of sn-glycerol 3-phosphate to form 1-acyl-sn-glycerol 3-phosphate (lysophosphatidic acid or LPA). Third, the enzyme 1-acyl-sn-glycerol-3-phosphate acyltransferase converts LPA into phosphatidic acid (PA or 1,2-diacyl-sn-glycerol 3-phosphate) by esterifying an acyl-group to the sn-2 position of the glycerol backbone. PA is then transferred to the inner mitochondrial membrane to continue cardiolipin synthesis. Fourth, magnesium-dependent phosphatidate cytidylyltransferase catalyzes the conversion of PA into CDP-diacylglycerol. Fifth, CDP-diacylglycerol--glycerol-3-phosphate 3-phosphatidyltransferase synthesizes phosphatidylglycerophosphate (PGP). Sixth, phosphatidylglycerophosphatase and protein-tyrosine phosphatase dephosphorylates PGP to form phosphatidylglycerol (PG). Last, cardiolipin synthase catalyzes the synthesis of cardiolipin by transferring a phosphatidyl group from a second CDP-diacylglycerol to PG. It requires a divalent metal cation cofactor.

## Proteins
Glycerol-3-phosphate dehydrogenase [NAD(+)], cytoplasmic (Gpd1, P13707); Glycerol-3-phosphate dehydrogenase [NAD(+)], cytoplasmic (Gpd1, Q5DTS5); 1-Acyl-sn-glycerol-3-phosphate acyltransferase epsilon (Agpat5, Q9D1E8); 1-acyl-sn-glycerol-3-phosphate acyltransferase epsilon (Agpat5, Q8CGN6); Phosphatidate cytidylyltransferase 2 (Cds2, Q99L43); Phosphatidate cytidylyltransferase 2 (Cds2, Q6NSU1); CDP-diacylglycerol--glycerol-3-phosphate 3-phosphatidyltransferase, mitochondrial (Pgs1, Q8BHF7); CDP-diacylglycerol--glycerol-3-phosphate 3-phosphatidyltransferase, mitochondrial (Pgs1, Q8R4R7); Phosphatidylglycerophosphatase and protein-tyrosine phosphatase 1 (Ptpmt1, Q66GT5); Phosphatidylglycerophosphatase and protein-tyrosine phosphatase 1 (Ptpmt1, Q9D622); Glycerol-3-phosphate acyltransferase; Cardiolipin synthase

## Genes in the diagram
Gpam, Crls1

## Metabolites
Coenzyme A; Cytidine monophosphate; Cytidine triphosphate; Dihydroxyacetone phosphate; Glycerol 3-phosphate; Hydrogen Ion; Isotetradecanoyl-CoA; LysoPA(i-14:0/0:0); NAD; NADH; Nonadecanoyl-CoA; PG(16:0/16:0); Phosphate; Pyrophosphate; Water

## Reactions among these elements
1. Dihydroxyacetone phosphate + NADH => Glycerol 3-phosphate + NAD; enzyme: Glycerol-3-phosphate dehydrogenase [NAD(+)], cytoplasmic (Gpd1)
2. Isotetradecanoyl-CoA + Glycerol 3-phosphate => Coenzyme A + LysoPA(i-14:0/0:0); enzyme: Glycerol-3-phosphate acyltransferase

## References
PMID 3027100, PMID 3755721, PMID 3015943, PMID 1721057, PMID 16682971, PMID 16141072